Pathway: Biosynthesis of secondary metabolites - Boseongicola sp. MH-Pat-all_autometa_1-3 (part 1 of 2)
KEGG pathway bosg01110
Organism: Boseongicola sp. MH-Pat-all_autometa_1-3 (Prokaryotes > Bacteria > Alphaproteobacteria > Boseongicola)
Projected from a reference pathway through KEGG orthologs, so not all of it need apply to this organism.
Only part of this genome's gene assignments is listed here.
Class: Pathway map

Valine/isoleucine biosynthesis, pyruvate => valine / 2-oxobutanoate => isoleucine (module M00019, complete in this genome):
1) Pyruvate <=> (S)-2-Acetolactate. (S)-2-Acetolactate + CO2 <=> 2 Pyruvate (R00226, EC 2.2.1.6). Catalysed by acetolactate synthase I/III small subunit: ilvN (GKR98_03625).
2) (S)-2-Acetolactate <=> 3-Hydroxy-3-methyl-2-oxobutanoic acid (R05071, EC 1.1.1.86). Catalysed by ketol-acid reductoisomerase: ilvC (GKR98_16905).
3) 3-Hydroxy-3-methyl-2-oxobutanoic acid <=> (R)-2,3-Dihydroxy-3-methylbutanoate. (R)-2,3-Dihydroxy-3-methylbutanoate + NADP+ <=> 3-Hydroxy-3-methyl-2-oxobutanoic acid + NADPH + H+ (R04440, EC 1.1.1.86). Catalysed by ketol-acid reductoisomerase: ilvC.
  Alternative to steps 2-3: (S)-2-Acetolactate => (R)-2,3-Dihydroxy-3-methylbutanoate. (R)-2,3-Dihydroxy-3-methylbutanoate + NADP+ <=> (S)-2-Acetolactate + NADPH + H+ (R04439, EC 1.1.1.86). Catalysed by ketol-acid reductoisomerase: ilvC.
4) (R)-2,3-Dihydroxy-3-methylbutanoate <=> 3-Methyl-2-oxobutanoic acid. (R)-2,3-Dihydroxy-3-methylbutanoate <=> 3-Methyl-2-oxobutanoic acid + H2O (R04441, EC 4.2.1.9). Catalysed by dihydroxy-acid dehydratase: ilvD (GKR98_02755).
5) 3-Methyl-2-oxobutanoic acid <=> L-Valine. L-Valine + 2-Oxoglutarate <=> 3-Methyl-2-oxobutanoic acid + L-Glutamate (R01214, EC 2.6.1.42). Catalysed by branched-chain amino acid aminotransferase: GKR98_11605.
6) New starting compound: 2-Oxobutanoate <=> (S)-2-Aceto-2-hydroxybutanoate. Pyruvate + 2-Oxobutanoate <=> (S)-2-Aceto-2-hydroxybutanoate + CO2 (R08648, EC 2.2.1.6). Catalysed by acetolactate synthase I/III small subunit: ilvN.
7) (S)-2-Aceto-2-hydroxybutanoate <=> (R)-3-Hydroxy-3-methyl-2-oxopentanoate (R05069, EC 1.1.1.86). Catalysed by ketol-acid reductoisomerase: ilvC.
8) (R)-3-Hydroxy-3-methyl-2-oxopentanoate <=> (R)-2,3-Dihydroxy-3-methylpentanoate. (R)-2,3-Dihydroxy-3-methylpentanoate + NADP+ <=> (R)-3-Hydroxy-3-methyl-2-oxopentanoate + NADPH + H+ (R05068, EC 1.1.1.86). Catalysed by ketol-acid reductoisomerase: ilvC.
9) (R)-2,3-Dihydroxy-3-methylpentanoate <=> (S)-3-Methyl-2-oxopentanoic acid. (R)-2,3-Dihydroxy-3-methylpentanoate <=> (S)-3-Methyl-2-oxopentanoic acid + H2O (R05070, EC 4.2.1.9). Catalysed by dihydroxy-acid dehydratase: ilvD.
10) (S)-3-Methyl-2-oxopentanoic acid <=> L-Isoleucine. L-Isoleucine + 2-Oxoglutarate <=> (S)-3-Methyl-2-oxopentanoic acid + L-Glutamate (R02199, EC 2.6.1.42). Catalysed by branched-chain amino acid aminotransferase: GKR98_11605.

Shikimate pathway, phosphoenolpyruvate + erythrose-4P => chorismate (module M00022, complete in this genome):
1) Phosphoenolpyruvate + D-Erythrose 4-phosphate <=> 2-Dehydro-3-deoxy-D-arabino-heptonate 7-phosphate. Phosphoenolpyruvate + D-Erythrose 4-phosphate + H2O <=> 2-Dehydro-3-deoxy-D-arabino-heptonate 7-phosphate + Orthophosphate (R01826, EC 2.5.1.54). Catalysed by 3-deoxy-7-phosphoheptulonate synthase: GKR98_04930.
2) 2-Dehydro-3-deoxy-D-arabino-heptonate 7-phosphate <=> 3-Dehydroquinate. Reaction R03083.
3) 3-Dehydroquinate <=> 3-Dehydroshikimate. 3-Dehydroquinate <=> 3-Dehydroshikimate + H2O (R03084, EC 4.2.1.10). Catalysed by 3-dehydroquinate dehydratase II: aroQ (GKR98_05000).
4) 3-Dehydroshikimate <=> Shikimate. Reaction R02413.
5) Shikimate <=> Shikimate 3-phosphate. Reaction R02412.
6) Shikimate 3-phosphate <=> 5-O-(1-Carboxyvinyl)-3-phosphoshikimate. Phosphoenolpyruvate + Shikimate 3-phosphate <=> Orthophosphate + 5-O-(1-Carboxyvinyl)-3-phosphoshikimate (R03460, EC 2.5.1.19). Catalysed by 3-phosphoshikimate 1-carboxyvinyltransferase: aroA (GKR98_01200).
7) 5-O-(1-Carboxyvinyl)-3-phosphoshikimate <=> Chorismate. 5-O-(1-Carboxyvinyl)-3-phosphoshikimate <=> Chorismate + Orthophosphate (R01714, EC 4.2.3.5). Catalysed by chorismate synthase: aroC (GKR98_11525).

Leucine biosynthesis, 2-oxoisovalerate => 2-oxoisocaproate (module M00432, complete in this genome):
1) 3-Methyl-2-oxobutanoic acid + Acetyl-CoA <=> alpha-Isopropylmalate. alpha-Isopropylmalate + CoA <=> Acetyl-CoA + 3-Methyl-2-oxobutanoic acid + H2O (R01213, EC 2.3.3.13). Catalysed by 2-isopropylmalate synthase: GKR98_10780.
2) alpha-Isopropylmalate <=> (2R,3S)-3-Isopropylmalate. alpha-Isopropylmalate <=> 2-Isopropylmaleate + H2O (R03968, EC 4.2.1.33). Catalysed by 3-isopropylmalate/(R)-2-methylmalate dehydratase large subunit: leuC (GKR98_11085); 3-isopropylmalate/(R)-2-methylmalate dehydratase small subunit: leuD (GKR98_11080). Then: (2R,3S)-3-Isopropylmalate <=> 2-Isopropylmaleate + H2O (R04001, EC 4.2.1.33). Catalysed by 3-isopropylmalate/(R)-2-methylmalate dehydratase large subunit: leuC; 3-isopropylmalate/(R)-2-methylmalate dehydratase small subunit: leuD.
3) (2R,3S)-3-Isopropylmalate => 4-Methyl-2-oxopentanoate. (2R,3S)-3-Isopropylmalate + NAD+ <=> (2S)-2-Isopropyl-3-oxosuccinate + NADH + H+ (R04426, EC 1.1.1.85). Catalysed by 3-isopropylmalate dehydrogenase: leuB (GKR98_11055). Then: 4-Methyl-2-oxopentanoate + CO2 <=> (2S)-2-Isopropyl-3-oxosuccinate (R01652). Non-enzymatic.

dTDP-L-Rha biosynthesis, Glc-1P => dTDP-L-Rha (module M00793, complete in this genome):
1) D-Glucose 1-phosphate <=> dTDP-glucose. dTTP + D-Glucose 1-phosphate <=> Diphosphate + dTDP-glucose (R02328, EC 2.7.7.24). Catalysed by glucose-1-phosphate thymidylyltransferase: rfbA (GKR98_09955).
2) dTDP-glucose <=> dTDP-4-oxo-6-deoxy-D-glucose. dTDP-glucose <=> dTDP-4-oxo-6-deoxy-D-glucose + H2O (R06513, EC 4.2.1.46). Catalysed by dTDP-glucose 4,6-dehydratase: rfbB (GKR98_09945).
3) dTDP-4-oxo-6-deoxy-D-glucose <=> dTDP-4-dehydro-beta-L-rhamnose (R06514, EC 5.1.3.13). Catalysed by dTDP-4-dehydrorhamnose 3,5-epimerase: rfbC (GKR98_09940).
4) dTDP-4-dehydro-beta-L-rhamnose <=> dTDP-L-rhamnose. dTDP-L-rhamnose + NADP+ <=> dTDP-4-dehydro-beta-L-rhamnose + NADPH + H+ (R02777, EC 1.1.1.133). Catalysed by dTDP-4-dehydrorhamnose reductase: rfbD (GKR98_09950).

Cysteine biosynthesis, serine => cysteine (module M00021, complete in this genome):
1) L-Serine <=> O-Acetyl-L-serine. L-Serine + Acetyl-CoA <=> O-Acetyl-L-serine + CoA (R00586, EC 2.3.1.30). Catalysed by serine O-acetyltransferase: cysE (GKR98_13390).
2) O-Acetyl-L-serine + Hydrogen sulfide <=> L-Cysteine. O-Acetyl-L-serine + Hydrogen sulfide <=> L-Cysteine + Acetate (R00897, EC 2.5.1.47). Catalysed by cysteine synthase: GKR98_12730.

Siroheme biosynthesis, glutamyl-tRNA => siroheme (module M00846, partly present):
1) L-Glutamyl-tRNA(Glu) <=> (S)-4-Amino-5-oxopentanoate. Reaction R04109.
2) (S)-4-Amino-5-oxopentanoate <=> 5-Aminolevulinate. 5-Aminolevulinate <=> (S)-4-Amino-5-oxopentanoate (R02272, EC 5.4.3.8). Catalysed by glutamate-1-semialdehyde 2,1-aminomutase: GKR98_13455, GKR98_14055.
3) 5-Aminolevulinate <=> Porphobilinogen. 2 5-Aminolevulinate <=> Porphobilinogen + 2 H2O (R00036, EC 4.2.1.24). Catalysed by porphobilinogen synthase: hemB (GKR98_04655).
4) Porphobilinogen <=> Hydroxymethylbilane. 4 Porphobilinogen + H2O <=> Hydroxymethylbilane + 4 Ammonia (R00084, EC 2.5.1.61). Catalysed by hydroxymethylbilane synthase: hemC (GKR98_12280).
5) Hydroxymethylbilane <=> Uroporphyrinogen III. Reaction R03165.
6) Uroporphyrinogen III <=> Precorrin 2. 2 S-Adenosyl-L-methionine + Uroporphyrinogen III <=> 2 S-Adenosyl-L-homocysteine + Precorrin 2 (R03194, EC 2.1.1.107). Catalysed by uroporphyrin-III C-methyltransferase / precorrin-2 dehydrogenase / sirohydrochlorin ferrochelatase: cobA (GKR98_05810); uroporphyrin-III C-methyltransferase: cobA (GKR98_11000).
7) Precorrin 2 <=> Sirohydrochlorin. Precorrin 2 + NAD+ <=> Sirohydrochlorin + NADH + H+ (R03947, EC 1.3.1.76). Catalysed by uroporphyrin-III C-methyltransferase / precorrin-2 dehydrogenase / sirohydrochlorin ferrochelatase: cobA.
8) Sirohydrochlorin <=> Siroheme. Siroheme + 2 H+ <=> Fe2+ + Sirohydrochlorin (R02864, EC 4.99.1.4). Catalysed by uroporphyrin-III C-methyltransferase / precorrin-2 dehydrogenase / sirohydrochlorin ferrochelatase: cobA.

Heme biosynthesis, plants and bacteria, glutamate => heme (module M00121, partly present):
1) L-Glutamate <=> L-Glutamyl-tRNA(Glu). Reaction R05578.
2) L-Glutamyl-tRNA(Glu) <=> (S)-4-Amino-5-oxopentanoate. Reaction R04109.
3) (S)-4-Amino-5-oxopentanoate <=> 5-Aminolevulinate. Reaction R02272 (GKR98_13455, GKR98_14055), as in step 2 of module M00846.
4) 5-Aminolevulinate <=> Porphobilinogen. Reaction R00036 (hemB), as in step 3 of module M00846.
5) Porphobilinogen <=> Hydroxymethylbilane. Reaction R00084 (hemC), as in step 4 of module M00846.
6) Hydroxymethylbilane <=> Uroporphyrinogen III. Reaction R03165.
7) Uroporphyrinogen III <=> Coproporphyrinogen III. Reaction R03197.
8) Coproporphyrinogen III <=> Protoporphyrinogen IX. Coproporphyrinogen III + Oxygen <=> Protoporphyrinogen IX + 2 CO2 + 2 H2O (R03220, EC 1.3.3.3). Catalysed by coproporphyrinogen III oxidase: hemF (GKR98_15845). Alternatively: Coproporphyrinogen III + 2 S-Adenosyl-L-methionine <=> Protoporphyrinogen IX + 2 CO2 + 2 L-Methionine + 2 5'-Deoxyadenosine (R06895, EC 1.3.98.3). Catalysed by oxygen-independent coproporphyrinogen III oxidase: hemN (GKR98_15115).
9) Protoporphyrinogen IX => Protoporphyrin. Protoporphyrinogen IX + 3 Acceptor <=> Protoporphyrin + 3 Reduced acceptor (R12605, EC 1.3.99.-). Catalysed by protoporphyrinogen IX oxidase: hemJ (GKR98_14730).
10) Protoporphyrin <=> Heme. Reaction R00310.

C5 isoprenoid biosynthesis, non-mevalonate pathway (module M00096, partly present):
1) D-Glyceraldehyde 3-phosphate + Pyruvate <=> 1-Deoxy-D-xylulose 5-phosphate. Pyruvate + D-Glyceraldehyde 3-phosphate <=> 1-Deoxy-D-xylulose 5-phosphate + CO2 (R05636, EC 2.2.1.7). Catalysed by 1-deoxy-D-xylulose-5-phosphate synthase: dxs (GKR98_11575).
2) 1-Deoxy-D-xylulose 5-phosphate <=> 2-C-Methyl-D-erythritol 4-phosphate. Reaction R05688.
3) 2-C-Methyl-D-erythritol 4-phosphate <=> 4-(Cytidine 5'-diphospho)-2-C-methyl-D-erythritol. Reaction R05633.
4) 4-(Cytidine 5'-diphospho)-2-C-methyl-D-erythritol <=> 2-Phospho-4-(cytidine 5'-diphospho)-2-C-methyl-D-erythritol. 4-(Cytidine 5'-diphospho)-2-C-methyl-D-erythritol + ATP <=> 2-Phospho-4-(cytidine 5'-diphospho)-2-C-methyl-D-erythritol + ADP (R05634, EC 2.7.1.148). Catalysed by 4-diphosphocytidyl-2-C-methyl-D-erythritol kinase: GKR98_15670.
5) 2-Phospho-4-(cytidine 5'-diphospho)-2-C-methyl-D-erythritol <=> 2-C-Methyl-D-erythritol 2,4-cyclodiphosphate. Reaction R05637.
6) 2-C-Methyl-D-erythritol 2,4-cyclodiphosphate <=> 1-Hydroxy-2-methyl-2-butenyl 4-diphosphate. 2-C-Methyl-D-erythritol 2,4-cyclodiphosphate + 2 Reduced ferredoxin <=> 1-Hydroxy-2-methyl-2-butenyl 4-diphosphate + H2O + 2 Oxidized ferredoxin (R08689, EC 1.17.7.1). Catalysed by (E)-4-hydroxy-3-methylbut-2-enyl-diphosphate synthase: ispG (GKR98_04165). Alternatively: 1-Hydroxy-2-methyl-2-butenyl 4-diphosphate + H2O + Oxidized flavodoxin <=> 2-C-Methyl-D-erythritol 2,4-cyclodiphosphate + Reduced flavodoxin (R10859, EC 1.17.7.3). Catalysed by (E)-4-hydroxy-3-methylbut-2-enyl-diphosphate synthase: ispG.
7) 1-Hydroxy-2-methyl-2-butenyl 4-diphosphate <=> Isopentenyl diphosphate. 1-Hydroxy-2-methyl-2-butenyl 4-diphosphate + 2 Reduced ferredoxin + 2 H+ <=> Isopentenyl diphosphate + 2 Oxidized ferredoxin + H2O (R05884, EC 1.17.7.4). Catalysed by 4-hydroxy-3-methylbut-2-en-1-yl diphosphate reductase: ispH (GKR98_11660).
8) Isopentenyl diphosphate <=> Dimethylallyl diphosphate. Reaction R01123.

Glyoxylate cycle (module M00012, partly present):
1) Acetyl-CoA + Oxaloacetate <=> Citrate. Citrate + CoA <=> Acetyl-CoA + H2O + Oxaloacetate (R00351, EC 2.3.3.1). Catalysed by citrate synthase: gltA (GKR98_05395).
2) Citrate <=> cis-Aconitate. Citrate <=> cis-Aconitate + H2O (R01325, EC 4.2.1.3). Catalysed by aconitate hydratase A / 2-methylisocitrate dehydratase: acnA (GKR98_01495), acnA (GKR98_04000).
3) cis-Aconitate <=> Isocitrate. Isocitrate <=> cis-Aconitate + H2O (R01900, EC 4.2.1.3). Catalysed by aconitate hydratase A / 2-methylisocitrate dehydratase: acnA.
4) Isocitrate <=> Glyoxylate. Reaction R00479.
5) Acetyl-CoA + Glyoxylate => (S)-Malate. Reaction R00472 or R00473 then R10612.
6) (S)-Malate <=> Oxaloacetate. (S)-Malate + NAD+ <=> Oxaloacetate + NADH + H+ (R00342, EC 1.1.1.37). Catalysed by malate dehydrogenase: mdh (GKR98_08740).

Trehalose biosynthesis, D-glucose-1P => trehalose (module M00565, partly present):
1) D-Glucose 1-phosphate <=> ADP-glucose. ATP + D-Glucose 1-phosphate <=> Diphosphate + ADP-glucose (R00948, EC 2.7.7.27). Catalysed by glucose-1-phosphate adenylyltransferase: glgC (GKR98_09585).
2) ADP-glucose <=> Amylose. ADP-glucose + Amylose <=> ADP + Amylose (R02421, EC 2.4.1.21). Catalysed by starch synthase: glgA (GKR98_09580).
3) Amylose <=> Starch (R02110, EC 2.4.1.18). Catalysed by 1,4-alpha-glucan branching enzyme: glgB (GKR98_09590).
4) Starch <=> Maltodextrin. Starch + n H2O <=> (n+1) Maltodextrin (R11261, EC 3.2.1.68). Catalysed by isoamylase: glgX (GKR98_09575).
5) Maltodextrin <=> 1-alpha-D-[(1->4)-alpha-D-Glucosyl](n-1)-alpha-D-glucopyranoside. Reaction R01824.
6) 1-alpha-D-[(1->4)-alpha-D-Glucosyl](n-1)-alpha-D-glucopyranoside <=> alpha,alpha-Trehalose. Reaction R11256.

Ornithine-ammonia cycle (module M00978, partly present):
1) Ammonia <=> L-Glutamine. Reaction R00253.
2) L-Glutamine <=> Carbamoyl phosphate. 2 ATP + L-Glutamine + HCO3- + H2O <=> 2 ADP + Orthophosphate + L-Glutamate + Carbamoyl phosphate (R00575, EC 6.3.5.5). Catalysed by carbamoyl-phosphate synthase large subunit: carB (GKR98_07165); carbamoyl-phosphate synthase small subunit: carA (GKR98_16940).
3) Carbamoyl phosphate <=> L-Citrulline. Carbamoyl phosphate + L-Ornithine <=> Orthophosphate + L-Citrulline (R01398, EC 2.1.3.3). Catalysed by ornithine carbamoyltransferase: argF (GKR98_07005).
4) L-Citrulline <=> N-(L-Arginino)succinate. Reaction R01954.
5) N-(L-Arginino)succinate <=> L-Arginine. N-(L-Arginino)succinate <=> Fumarate + L-Arginine (R01086, EC 4.3.2.1). Catalysed by argininosuccinate lyase: argH (GKR98_13960), argH (GKR98_15185).
6) L-Arginine <=> CO2 + Ammonia. Reaction R13308.

Further reactions:
  Phosphoribosyl-AMP <=> 5-(5-Phospho-D-ribosylaminoformimino)-1-(5-phosphoribosyl)-imidazole-4-carboxamide. Phosphoribosyl-AMP + H2O <=> 5-(5-Phospho-D-ribosylaminoformimino)-1-(5-phosphoribosyl)-imidazole-4-carboxamide (R04037, EC 3.5.4.19). Catalysed by phosphoribosyl-AMP cyclohydrolase: hisI (GKR98_04810).
  N-(5'-Phospho-D-1'-ribulosylformimino)-5-amino-1-(5''-phospho-D-ribosyl)-4-imidazolecarboxamide <=> D-erythro-1-(Imidazol-4-yl)glycerol 3-phosphate. N-(5'-Phospho-D-1'-ribulosylformimino)-5-amino-1-(5''-phospho-D-ribosyl)-4-imidazolecarboxamide + L-Glutamine <=> D-erythro-1-(Imidazol-4-yl)glycerol 3-phosphate + 1-(5'-Phosphoribosyl)-5-amino-4-imidazolecarboxamide + L-Glutamate (R04558, EC 4.3.2.10). Catalysed by imidazole glycerol-phosphate synthase subunit HisF: hisF (GKR98_07875); imidazole glycerol-phosphate synthase subunit HisH: hisH (GKR98_13830).
  D-erythro-1-(Imidazol-4-yl)glycerol 3-phosphate <=> 3-(Imidazol-4-yl)-2-oxopropyl phosphate. D-erythro-1-(Imidazol-4-yl)glycerol 3-phosphate <=> 3-(Imidazol-4-yl)-2-oxopropyl phosphate + H2O (R03457, EC 4.2.1.19). Catalysed by imidazoleglycerol-phosphate dehydratase: hisB (GKR98_13835).
  L-Histidinol <=> L-Histidinal. L-Histidinol + NAD+ <=> L-Histidinal + NADH + H+ (R03012, EC 1.1.1.23). Catalysed by histidinol dehydrogenase: hisD (GKR98_02495).
  L-Histidinal <=> L-Histidine. L-Histidinal + H2O + NAD+ <=> L-Histidine + NADH + H+ (R01163, EC 1.1.1.23). Catalysed by histidinol dehydrogenase: hisD.
  Glycolate + Oxygen <=> Glyoxylate + Hydrogen peroxide (R00475, EC 1.1.3.15). Catalysed by glycolate dehydrogenase iron-sulfur subunit: glcF (GKR98_07840).
  Glycine <=> Ammonia. Glycine + Tetrahydrofolate + NAD+ <=> 5,10-Methylenetetrahydrofolate + Ammonia + CO2 + NADH + H+ (R01221, EC 1.4.1.27). Catalysed by glycine cleavage system P protein (glycine dehydrogenase): gcvP (GKR98_10715); dihydrolipoyl dehydrogenase: lpdA (GKR98_04250); glycine cleavage system T protein (aminomethyltransferase): gcvT (GKR98_10725); glycine cleavage system H protein: gcvH (GKR98_10720).
  GTP <=> 2,5-Diamino-6-(5-phospho-D-ribosylamino)pyrimidin-4(3H)-one. GTP + 4 H2O <=> Formate + 2,5-Diamino-6-(5-phospho-D-ribosylamino)pyrimidin-4(3H)-one + 2 Orthophosphate (R00425, EC 3.5.4.25). Catalysed by GTP cyclohydrolase II: ribA (GKR98_09405); 3,4-dihydroxy 2-butanone 4-phosphate synthase / GTP cyclohydrolase II: ribB (GKR98_03235).
  2,5-Diamino-6-(5-phospho-D-ribosylamino)pyrimidin-4(3H)-one <=> 5-Amino-6-(5'-phosphoribosylamino)uracil. 2,5-Diamino-6-(5-phospho-D-ribosylamino)pyrimidin-4(3H)-one + H2O <=> 5-Amino-6-(5'-phosphoribosylamino)uracil + Ammonia (R03459, EC 3.5.4.26). Catalysed by diaminohydroxyphosphoribosylaminopyrimidine deaminase / 5-amino-6-(5-phosphoribosylamino)uracil reductase: ribD (GKR98_03210).
  5-Amino-6-(5'-phosphoribosylamino)uracil <=> 5-Amino-6-(5'-phospho-D-ribitylamino)uracil. 5-Amino-6-(5'-phospho-D-ribitylamino)uracil + NADP+ <=> 5-Amino-6-(5'-phosphoribosylamino)uracil + NADPH + H+ (R03458, EC 1.1.1.193). Catalysed by diaminohydroxyphosphoribosylaminopyrimidine deaminase / 5-amino-6-(5-phosphoribosylamino)uracil reductase: ribD.
  D-Ribulose 5-phosphate <=> L-3,4-Dihydroxybutan-2-one 4-phosphate. D-Ribulose 5-phosphate <=> L-3,4-Dihydroxybutan-2-one 4-phosphate + Formate (R07281, EC 4.1.99.12). Catalysed by 3,4-dihydroxy 2-butanone 4-phosphate synthase / GTP cyclohydrolase II: ribB.
  Demethylmenaquinol <=> Menaquinol. Demethylmenaquinol + S-Adenosyl-L-methionine <=> Menaquinol + S-Adenosyl-L-homocysteine (R09736, EC 2.1.1.163). Catalysed by demethylmenaquinone methyltransferase / 2-methoxy-6-polyprenyl-1,4-benzoquinol methylase: ubiE (GKR98_06850).
  2-Polyprenyl-6-hydroxyphenol <=> 2-Polyprenyl-6-methoxyphenol. 2-Polyprenyl-6-hydroxyphenol + S-Adenosyl-L-methionine <=> 2-Polyprenyl-6-methoxyphenol + S-Adenosyl-L-homocysteine (R08769, EC 2.1.1.222). Catalysed by 2-polyprenyl-6-hydroxyphenyl methylase / 3-demethylubiquinone-9 3-methyltransferase: ubiG (GKR98_14905).
  2-Methoxy-6-all-trans-polyprenyl-1,4-benzoquinol <=> 5-Methoxy-2-methyl-3-(all-trans-polyprenyl)benzene-1,4-diol. S-Adenosyl-L-methionine + 2-Methoxy-6-all-trans-polyprenyl-1,4-benzoquinol <=> S-Adenosyl-L-homocysteine + 5-Methoxy-2-methyl-3-(all-trans-polyprenyl)benzene-1,4-diol (R09737, EC 2.1.1.201). Catalysed by demethylmenaquinone methyltransferase / 2-methoxy-6-polyprenyl-1,4-benzoquinol methylase: ubiE.
  3-Demethylubiquinol <=> Ubiquinol. S-Adenosyl-L-methionine + 3-Demethylubiquinol <=> S-Adenosyl-L-homocysteine + Ubiquinol (R12657, EC 2.1.1.64). Catalysed by 2-polyprenyl-6-hydroxyphenyl methylase / 3-demethylubiquinone-9 3-methyltransferase: ubiG.
  D-Mannose 6-phosphate <=> D-Mannose 1-phosphate (R01818, EC 5.4.2.8). Catalysed by phosphomannomutase: GKR98_08200.
